Lactobacillus mali strain ATCC 27304 (Tjmoutinho/Lactobacillus): genome-scale metabolic model of Liquorilactobacillus mali
File 1618.3.xml in the GitHub repository Tjmoutinho/Lactobacillus.

The model has 1069 reactions, 1123 metabolites and 578 genes. Metabolites by compartment: cytosol 1031, extracellular 92.
The model file names no subsystems; reactions are grouped by the subsystem or pathway that their identifiers have in BiGG, VMH, KEGG or MetaCyc, so a group may be only a fragment of its pathway.

Subsystems (reactions, genes):
- Reactions with no subsystem: 290, 218
- Transport: 97, 86
- Exchange and demand reactions: 93, 0
- Purine metabolism: 45, 39
- Pyrimidine metabolism: 45, 39
- Arginine and proline metabolism: 22, 20
- Glycolysis / Gluconeogenesis: 19, 29
- Fatty acid biosynthesis: 19, 6
- Cysteine and methionine metabolism: 18, 21
- Glycine, serine and threonine metabolism: 18, 24
- Histidine metabolism: 15, 15
- Amino sugar and nucleotide sugar metabolism: 14, 14
- Porphyrin and chlorophyll metabolism: 14, 2
- Alanine, aspartate and glutamate metabolism: 13, 21
- Phenylalanine, tyrosine and tryptophan biosynthesis: 13, 11
- Pentose phosphate pathway: 13, 21
- Ubiquinone and other terpenoid-quinone biosynthesis: 12, 12
- Pantothenate and CoA biosynthesis: 11, 7
- Glycerophospholipid metabolism: 11, 8
- One carbon pool by folate: 10, 7
- Propanoate metabolism: 9, 15
- Fructose and mannose metabolism: 9, 9
- Citrate cycle (TCA cycle): 8, 6
- Galactose metabolism: 8, 8
- Pyruvate metabolism: 8, 15
- Terpenoid backbone biosynthesis: 8, 8
- Nicotinate and nicotinamide metabolism: 8, 8
- Peptidoglycan biosynthesis: 7, 7
- Streptomycin biosynthesis: 7, 7
- Glyoxylate and dicarboxylate metabolism: 7, 6
- Lysine biosynthesis: 7, 4
- Vitamin B6 metabolism: 7, 5
- Naphthalene degradation: 7, 2
- Pentose and glucuronate interconversions: 6, 6
- Valine, leucine and isoleucine biosynthesis: 6, 4
- Anthocyanin biosynthesis: 6, 1
- Thiamine metabolism: 5, 4
- Folate biosynthesis: 4, 2
- Methane metabolism: 4, 6
- Primary bile acid biosynthesis: 4, 2
- Atrazine degradation: 4, 3
- Retinol metabolism: 4, 2
- Carbon fixation in photosynthetic organisms: 4, 6
- Starch and sucrose metabolism: 4, 4
- Valine, leucine and isoleucine degradation: 4, 2
- Glutathione metabolism: 4, 4
- Tryptophan metabolism: 4, 3
- Phenylalanine metabolism: 3, 3
- Taurine and hypotaurine metabolism: 3, 7
- Geraniol degradation: 3, 1
- Steroid biosynthesis: 3, 1
- Riboflavin metabolism: 3, 2
- D-Alanine metabolism: 3, 2
- Drug metabolism - cytochrome P450: 3, 1
- Glycerolipid metabolism: 3, 6
- D-Glutamine and D-glutamate metabolism: 3, 3
- Limonene and pinene degradation: 2, 1
- glycerol-3-phosphate to cytochrome bo oxidase electron transfer: 2, 1
- beta-Alanine metabolism: 2, 2
- Ascorbate and aldarate metabolism: 2, 2
- Inositol phosphate metabolism: 2, 1
- Sphingolipid metabolism: 2, 4
- Arachidonic acid metabolism: 2, 1
- Ether lipid metabolism: 2, 1
- Polycyclic aromatic hydrocarbon degradation: 2, 1
- Lysine degradation: 2, 1
- Chloroalkane and chloroalkene degradation: 2, 1
- Nitrogen metabolism: 2, 2
- Butanoate metabolism: 2, 5
- Fatty Acid Degradation: 2, 1
- Carotenoid biosynthesis: 2, 2
- Benzoate degradation: 2, 1
- long-chain fatty acid activation: 2, 1
- Drug metabolism - other enzymes: 2, 2
- C5-Branched dibasic acid metabolism: 2, 2
- Tyrosine metabolism: 2, 2
- superpathway of chorismate metabolism: 2, 0
- Biosynthesis of siderophore group nonribosomal peptides: 1, 1
- S-adenosyl-L-methionine cycle I: 1, 1
- superpathway of purines degradation in plants: 1, 1
- homospermidine biosynthesis: 1, 1
- (aminomethyl)phosphonate degradation: 1, 1
- Tropane, piperidine and pyridine alkaloid biosynthesis: 1, 1
- Phosphonate and phosphinate metabolism: 1, 1
- pyruvate fermentation to opines: 1, 1
- poly(ribitol phosphate) wall teichoic acid biosynthesis I (B. subtilis): 1, 1
- fructan biosynthesis: 1, 2
- glycerol degradation I: 1, 6
- citrate lyase activation: 1, 1
- Clavulanic acid biosynthesis: 1, 2
- Aminobenzoate degradation: 1, 1
- Synthesis and degradation of ketone bodies: 1, 1
- Lipoic acid metabolism: 1, 2
- succinoglycan biosynthesis: 1, 2
- superoxide radicals degradation: 1, 1
- Flavone and flavonol biosynthesis: 1, 2
- rubber biosynthesis: 1, 1
- sophoraflavanone G biosynthesis: 1, 1
- glycerol degradation V: 1, 6
- heterolactic fermentation: 1, 1
- ATP biosynthesis: 1, 4
- Lipopolysaccharide biosynthesis: 1, 1
- superpathway of methylglyoxal degradation: 1, 4
- aerobic respiration I (cytochrome c): 1, 1
- acetoin degradation: 1, 3
- Cyanoamino acid metabolism: 1, 1
- Metabolism of xenobiotics by cytochrome P450: 1, 1
- Glycosphingolipid biosynthesis - ganglio series: 1, 1
- L-methionine salvage from L-homocysteine: 1, 1
- L-lysine biosynthesis V: 1, 1
- Sesquiterpenoid and triterpenoid biosynthesis: 1, 1
- superpathway of cytosolic glycolysis (plants), pyruvate dehydrogenase and TCA cycle: 1, 1
- Styrene degradation: 1, 1
- sedoheptulose bisphosphate bypass: 1, 2
- L-cysteine degradation III: 1, 1
- pentose phosphate pathway (oxidative branch) I: 1, 1
- superpathway of pentose and pentitol degradation: 1, 2
- superpathway of ergosterol biosynthesis I: 1, 0
- enterobacterial common antigen biosynthesis: 1, 0
- L-leucine degradation I: 1, 0
- trehalose biosynthesis I: 1, 0
- L-isoleucine degradation I: 1, 0

Biomass reaction GramPositiveBiomass auto biomass: 41.2914 ATP + 0.00793966 NAD + 0.00793966 NADP + 0.00793966 CoA + 0.00793966 FAD + 0.00793966 Pyridoxal phosphate + 0.00793966 S-Adenosyl-L-methionine + 0.261005 L-Glutamate + 0.00793966 Heme + 0.00793966 Mn2+ + 0.409331 Glycine + 0.00793966 Zn2+ + 0.267561 L-Alanine + 0.0424026 GTP + 0.323695 L-Lysine + 0.148326 L-Aspartate + 0.00793966 GSH + 0.00793966 Sulfate + 0.193398 L-Arginine + 0.0261242 CTP + 0.261005 L-Glutamine + 0.216753 L-Serine + 0.00793966 TPP + 0.00793966 Cu2+ + 0.113498 L-Methionine + 0.0282247 UTP + 0.00793966 Ca2+ + 0.0544956 L-Tryptophan + 0.176189 L-Phenylalanine + 41.257 H+ + 0.11104 L-Tyrosine + 0.056954 L-Cysteine + 0.00793966 Tetrahydrofolate + 0.00793966 Cl- + 0.34746 L-Leucine + 0.0171342 dATP + 0.00793966 Putrescine + 0.0819482 L-Histidine + 0.161028 L-Proline + 0.148326 L-Asparagine + 0.00793966 Co2+ + 0.307716 L-Valine + 0.186842 L-Threonine + 0.00793966 Calomide + 0.00793966 10-Formyltetrahydrofolate + 0.00793966 K+ + 0.00793966 Riboflavin + 0.00974299 dGTP + 0.00793966 Mg + 0.00793966 Spermidine + 0.270429 L-Isoleucine + 0.00793966 5-Methyltetrahydrofolate + 0.00974299 dCTP + 0.0171342 TTP + 0.00793966 Siroheme + 0.00180606 Bactoprenyl diphosphate + 0.00793966 Fe2+ + 0.00793966 fe3 + 0.00180606 tcam + 0.00793966 ACP + 0.00793966 2-Demethylmenaquinone 8 + 0.00793966 Menaquinone 8 + 0.00858713 phosphatidylethanolamine dioctadecanoyl + 0.00858713 Phosphatidylglycerol dioctadecanoyl + 0.00793966 Ubiquinone-8 + 0.00180606 Peptidoglycan polymer (n subunits) + 0.00180606 glycerol teichoic acid (n=45), linked, unsubstituted + 0.00180606 glycerol teichoic acid (n=45), linked, D-ala substituted + 0.00180606 glycerol teichoic acid (n=45), linked, glucose substituted + 0.00858713 Diisoheptadecanoylphosphatidylethanolamine + 0.00858713 Dianteisoheptadecanoylphosphatidylethanolamine + 0.00858713 Diisoheptadecanoylphosphatidylglycerol + 0.00858713 Dianteisoheptadecanoylphosphatidylglycerol + 0.00180606 Stearoyllipoteichoic acid (n=24), linked, unsubstituted + 0.00180606 Isoheptadecanoyllipoteichoic acid (n=24), linked, unsubstituted + 0.00180606 Anteisoheptadecanoyllipoteichoic acid (n=24), linked, unsubstituted + 0.00180606 Stearoyllipoteichoic acid (n=24), linked, glucose substituted + 0.00180606 Isoheptadecanoyllipoteichoic acid (n=24), linked, glucose substituted + 0.00180606 Anteisoheptadecanoyllipoteichoic acid (n=24), linked, glucose substituted + 0.00180606 Stearoyllipoteichoic acid (n=24), linked, N-acetyl-D-glucosamine + 0.00180606 Isoheptadecanoyllipoteichoic acid (n=24), linked, N-acetyl-D-glucosamine + 0.00180606 Anteisoheptadecanoyllipoteichoic acid (n=24), linked, N-acetyl-D-glucosamine + 0.00180606 Stearoyllipoteichoic acid (n=24), linked, D-alanine substituted + 0.00180606 Isoheptadecanoyllipoteichoic acid (n=24), linked, D-alanine substituted + 0.00180606 Anteisoheptadecanoyllipoteichoic acid (n=24), linked, D-alanine substituted + 0.00858713 Stearoylcardiolipin (B. subtilis) + 0.00858713 Isoheptadecanoylcardiolipin (B. subtilis) + 0.00858713 Anteisoheptadecanoylcardiolipin (B. subtilis) + Protein biosynthesis + DNA replication + RNA transcription => 45.354 H2O + 41.257 ADP + 41.2491 Phosphate + 0.184901 PPi + 0.00793966 Dimethylbenzimidazole + 0.00793966 Cobinamide + Biomass + 0.00793966 apo-ACP + 0.00722423 Peptidoglycan polymer (n-1 subunits)